Citrate cycle (TCA cycle) in Burkholderia cenocepacia (strain MC0-3)
Subsystem of Path2Models BMID000000141051, a genome-scale metabolic model of Burkholderia cenocepacia (strain MC0-3). It holds 26 reactions and 59 genes.
The model assigns no subsystems; reactions are grouped by the KEGG pathway of their KEGG reaction, so a group may be only a fragment of its pathway. Arrows are two-way because the pipeline did not curate directions.

1. oxalosuccinate carboxy-lyase (2-oxoglutarate-forming), EC 1.1.1.41, 1.1.1.42, 4.1.1.-
   H(+) + oxalatosuccinate(3-) <-> CO(2) + 2-oxoglutarate  (intracellular)
   Genes: Bcenmc03_2548 or Bcenmc03_2549 or MetaCyc_GHD9_2621_MONOMER or MetaCyc_GHD9_2620_MONOMER

2. R00621, EC 1.2.4.2
   2 H(+) + 2-oxoglutarate + Thiamine diphosphate <-> CO(2) + 3-Carboxy-1-hydroxypropyl-ThPP  (intracellular)
   Genes: Bcenmc03_1484 or Bcenmc03_1219 or Bcenmc03_1485 or Bcenmc03_1486 or Bcenmc03_2153

3. R03316, EC 1.2.4.2
   [Dihydrolipoyllysine-residue succinyltransferase] S-succinyldihydrolipoyllysine + Thiamine diphosphate <-> 3-Carboxy-1-hydroxypropyl-ThPP + Enzyme N6-(lipoyl)lysine  (intracellular)
   Genes: Bcenmc03_1484 or Bcenmc03_1219 or Bcenmc03_1485 or Bcenmc03_1486 or Bcenmc03_2153

4. R03270, EC 1.2.4.1
   H(+) + [Dihydrolipoyllysine-residue acetyltransferase] S-acetyldihydrolipoyllysine + Thiamine diphosphate <-> 2-Hydroxyethyl-ThPP + Enzyme N6-(lipoyl)lysine  (intracellular)
   Genes: Bcenmc03_1862 or Bcenmc03_1863 or Bcenmc03_2155 or Bcenmc03_6874 or Bcenmc03_6875 or Bcenmc03_1219 or Bcenmc03_1486 or Bcenmc03_1861 or Bcenmc03_2153 or Bcenmc03_2154 or Bcenmc03_6877

5. pyruvate:thiamin diphosphate acetaldehydetransferase (decarboxylating), EC 1.2.4.1, 2.2.1.6, 4.1.1.1
   H(+) + H(+) + pyruvate + Thiamine diphosphate <-> CO(2) + 2-Hydroxyethyl-ThPP  (intracellular)
   Genes: Bcenmc03_1862 or Bcenmc03_1863 or Bcenmc03_2155 or Bcenmc03_6874 or Bcenmc03_6875 or Bcenmc03_0152 or Bcenmc03_2287 or Bcenmc03_2288 or Bcenmc03_3741 or Bcenmc03_6968 or Bcenmc03_1219 or Bcenmc03_1486 or Bcenmc03_1861 or Bcenmc03_2153 or Bcenmc03_2154 or Bcenmc03_6877 or MetaCyc_GHD9_4218_MONOMER or MetaCyc_GHD9_6961_MONOMER or MetaCyc_GHD9_1911_MONOMER or MetaCyc_GHD9_2214_MONOMER

6. GTP:oxaloacetate carboxy-lyase (adding GTP;phosphoenolpyruvate-forming), EC 4.1.1.32
   H(+) + oxaloacetate + GTP <-> CO(2) + GDP(2-) + phosphoenolpyruvate  (intracellular)
   Genes: Bcenmc03_5861 or Bcenmc03_2430 or MetaCyc_GHD9_5943_MONOMER

7. ITP:oxaloacetate carboxy-lyase (adding ITP; phosphoenolpyruvate-forming), EC 4.1.1.32, 4.1.1.49
   H(+) + CO(2) + phosphoenolpyruvate + IDP <-> ITP(3-) + oxaloacetate  (intracellular)
   Genes: Bcenmc03_5861 or Bcenmc03_2430

8. Succinate:CoA ligase (IDP-forming), EC 6.2.1.4
   H(+) + phosphate + IDP + succinyl-CoA(5-) <-> CoA + succinate(2-) + ITP(3-)  (intracellular)
   Genes: Bcenmc03_2677 or Bcenmc03_2678

9. Succinate:CoA ligase (ADP-forming), EC 6.2.1.4, 6.2.1.5
   ADP + phosphate + succinyl-CoA(5-) <-> CoA + succinate(2-) + ATP  (intracellular)
   Genes: Bcenmc03_2677 or Bcenmc03_2678

10. Succinate:CoA ligase (GDP-forming), EC 6.2.1.4
   H(+) + CoA + succinate(2-) + GTP <-> GDP(2-) + phosphate + succinyl-CoA(5-)  (intracellular)
   Genes: Bcenmc03_2677 or Bcenmc03_2678

11. succinyl-CoA:enzyme N6-(dihydrolipoyl)lysine S-succinyltransferase, EC 2.3.1.61
   dihydrolipoylprotein + succinyl-CoA(5-) <-> CoA + [Dihydrolipoyllysine-residue succinyltransferase] S-succinyldihydrolipoyllysine  (intracellular)
   Genes: Bcenmc03_1485 or Bcenmc03_1219 or Bcenmc03_1484 or Bcenmc03_1486 or Bcenmc03_2153

12. 2-oxoglutarate:ferredoxin oxidoreductase (decarboxylating), EC 1.2.7.3
   2 H(+) + CO(2) + 2 reduced ferredoxin + succinyl-CoA(5-) <-> CoA + 2 oxidized ferredoxin + 2-oxoglutarate  (intracellular)
   Genes: Bcenmc03_1219 or Bcenmc03_1484 or Bcenmc03_1485 or Bcenmc03_1486 or Bcenmc03_2153

13. Isocitrate:NAD+ oxidoreductase (decarboxylating), EC 1.1.1.286, 1.1.1.41
   NAD(+) + isocitrate(3-) <-> NADH(2-) + CO(2) + 2-oxoglutarate  (intracellular)
   Genes: Bcenmc03_2548 or Bcenmc03_2549

14. pyruvate:ferredoxin 2-oxidoreductase (CoA-acetylating), EC 1.2.7.-, 1.2.7.1
   H(+) + CO(2) + reduced ferredoxin + acetyl-CoA(4-) <-> CoA + oxidized ferredoxin + pyruvate  (intracellular)
   Genes: Bcenmc03_1219 or Bcenmc03_1486 or Bcenmc03_1861 or Bcenmc03_1862 or Bcenmc03_1863 or Bcenmc03_2153 or Bcenmc03_2154 or Bcenmc03_2155 or Bcenmc03_6874 or Bcenmc03_6875 or Bcenmc03_6877

15. Pyruvate:carbon-dioxide ligase (ADP-forming), EC 6.4.1.1
   pyruvate + ATP + bicarbonate <-> H(+) + oxaloacetate + ADP + phosphate  (intracellular)
   Genes: MetaCyc_GHD9_595_MONOMER

16. acetyl-CoA:oxaloacetate C-acetyltransferase (thioester-hydrolysing), EC 2.3.3.1, 2.3.3.3, 4.1.3.7
   H2O + acetyl-CoA(4-) + oxaloacetate <-> H(+) + CoA + citrate  (intracellular)
   Genes: Bcenmc03_2558 or Bcenmc03_3589 or Bcenmc03_3597 or Bcenmc03_6652 or Bcenmc03_6894 or MetaCyc_GHD9_2630_MONOMER or MetaCyc_GHD9_3665_MONOMER

17. citrate hydro-lyase (cis-aconitate-forming), EC 4.2.1.3, 4.2.1.4
   H2O + cis-aconitate(3-) <-> citrate  (intracellular)
   Genes: Bcenmc03_3600 or Bcenmc03_4757 or Bcenmc03_5605 or MetaCyc_GHD9_3676_MONOMER or MetaCyc_GHD9_5687_MONOMER or MetaCyc_GHD9_4835_MONOMER

18. acetyl-CoA:oxaloacetate C-acetyltransferase [(pro-S)-carboxymethyl-forming, ADP-phosphorylating], EC 2.3.3.8, 4.1.3.6
   CoA + citrate + ATP <-> acetyl-CoA(4-) + oxaloacetate + ADP + phosphate  (intracellular)
   Genes: Bcenmc03_2558 or Bcenmc03_3589 or Bcenmc03_3597 or Bcenmc03_6652 or Bcenmc03_6894

19. acetyl-CoA:enzyme N6-(dihydrolipoyl)lysine S-acetyltransferase, EC 2.3.1.12
   dihydrolipoylprotein + acetyl-CoA(4-) <-> CoA + [Dihydrolipoyllysine-residue acetyltransferase] S-acetyldihydrolipoyllysine  (intracellular)
   Genes: Bcenmc03_1861 or Bcenmc03_2154 or Bcenmc03_6877 or Bcenmc03_1219 or Bcenmc03_1486 or Bcenmc03_1862 or Bcenmc03_1863 or Bcenmc03_2153 or Bcenmc03_2155 or Bcenmc03_6874 or Bcenmc03_6875

20. (S)-malate:NAD+ oxidoreductase, EC 1.1.1.299, 1.1.1.37, 1.1.1.38
   H(+) + NADH(2-) + oxaloacetate <-> NAD(+) + (S)-malate  (intracellular)
   Genes: Bcenmc03_3596 or MetaCyc_GHD9_3672_MONOMER or MetaCyc_GHD9_2062_MONOMER

21. (S)-malate hydro-lyase (fumarate-forming), EC 4.2.1.2
   H2O + fumarate(2-) <-> (S)-malate  (intracellular)
   Genes: Bcenmc03_1049 or Bcenmc03_2219 or MetaCyc_GHD9_1081_MONOMER

22. enzyme N6-(dihydrolipoyl)lysine:NAD+ oxidoreductase, EC 1.8.1.4
   H(+) + NADH(2-) + Enzyme N6-(lipoyl)lysine <-> dihydrolipoylprotein + NAD(+)  (intracellular)
   Genes: Bcenmc03_1219 or Bcenmc03_1486 or Bcenmc03_2153 or Bcenmc03_1484 or Bcenmc03_1485 or Bcenmc03_1216 or Bcenmc03_1217 or Bcenmc03_1218 or Bcenmc03_1861 or Bcenmc03_1862 or Bcenmc03_1863 or Bcenmc03_2154 or Bcenmc03_2155 or Bcenmc03_6874 or Bcenmc03_6875 or Bcenmc03_6877

23. ATP:oxaloacetate carboxy-lyase (transphosphorylating;phosphoenolpyruvate-forming), EC 4.1.1.49
   CO(2) + ADP + phosphoenolpyruvate <-> ATP + oxaloacetate  (intracellular)
   Genes: Bcenmc03_2430 or Bcenmc03_5861

24. Succinate:ubiquinone oxidoreductase, EC 1.3.5.1
   succinate(2-) + Ubiquinone <-> Ubiquinol + fumarate(2-)  (intracellular)
   Genes: Bcenmc03_3591 or Bcenmc03_3592 or Bcenmc03_3593 or Bcenmc03_3594 or Bcenmc03_6095

25. Isocitrate:NADP+ oxidoreductase, EC 1.1.1.42
   H(+) + oxalatosuccinate(3-) + NADPH <-> NADP(+) + isocitrate(3-)  (intracellular)
   Genes: Bcenmc03_2548 or Bcenmc03_2549

26. isocitrate hydro-lyase (cis-aconitate-forming), EC 4.2.1.3
   H2O + cis-aconitate(3-) <-> isocitrate(3-)  (intracellular)
   Genes: Bcenmc03_3600 or Bcenmc03_4757 or Bcenmc03_5605